Glycolysis / Gluconeogenesis in Bacillus sp. X1(2014)
Subsystem of KBase model GCF_000747345.1, a genome-scale metabolic model of Bacillus sp. X1(2014). It holds 20 reactions and 21 genes.
The model file names no subsystems; reactions are grouped by the subsystem or pathway that their identifiers have in BiGG, VMH, KEGG or MetaCyc, so a group may be only a fragment of its pathway.

1. ATP:oxaloacetate carboxy-lyase (transphosphorylating;phosphoenolpyruvate-forming) (rxn00247_c0), EC 4.1.1.49
   ATP + Oxaloacetate → ADP + CO2 + Phosphoenolpyruvate  (cytosol)
   Genes: HW35_RS05870
   KEGG R00341

2. ATP:pyruvate 2-O-phosphotransferase (rxn00148_c0), EC 2.7.1.40
   ATP + Pyruvate ⇌ ADP + Phosphoenolpyruvate + H+  (cytosol)
   Genes: HW35_RS05405
   KEGG R00200

3. 2-phospho-D-glycerate hydro-lyase (phosphoenolpyruvate-forming) (rxn00459_c0), EC 4.2.1.11
   2-Phospho-D-glycerate ⇌ H2O + Phosphoenolpyruvate  (cytosol)
   Genes: HW35_RS07000
   KEGG R00658

4. Salicin 6-phosphate glucohydrolase (rxn03482_c0), EC 3.2.1.86
   H2O + Salicin-6P → beta-D-Glucose 6-phosphate + Saligenin  (cytosol)
   Genes: HW35_RS10635
   KEGG R05134

5. beta-D-Glucose 6-phosphate ketol-isomerase (rxn02380_c0), EC 5.3.1.9
   beta-D-Glucose 6-phosphate ⇌ D-fructose-6-phosphate  (cytosol)
   Genes: HW35_RS06450
   KEGG R03321

6. ATP:beta-D-glucose 6-phosphotransferase (rxn01169_c0), EC 2.7.1.1, 2.7.1.2
   ATP + beta-D-Glucose ⇌ ADP + H+ + beta-D-Glucose 6-phosphate  (cytosol)
   Genes: HW35_RS04015
   KEGG R01600

7. alpha-D-Glucose 6-phosphate ketol-isomerase (rxn01977_c0), EC 5.1.3.15, 5.3.1.9
   D-glucose-6-phosphate ⇌ beta-D-Glucose 6-phosphate  (cytosol)
   Genes: HW35_RS06450
   KEGG R02739

8. (S)-Lactate:NAD+ oxidoreductase (rxn00499_c0), EC 1.1.1.27
   NAD + L-Lactate ⇌ NADH + Pyruvate + H+  (cytosol)
   Genes: HW35_RS13175
   KEGG R00703

9. pyruvate:thiamin diphosphate acetaldehydetransferase (decarboxylating) (rxn00011_c0), EC 1.2.4.1, 2.2.1.6, 4.1.1.1
   Pyruvate + TPP + H+ → CO2 + 2-Hydroxyethyl-ThPP  (cytosol)
   Genes: (HW35_RS12640 and HW35_RS12635) or (HW35_RS15140 and HW35_RS15135)
   KEGG R00014

10. 2-(alpha-Hydroxyethyl)thiamine diphosphate:lipoamide (rxn02342_c0), EC 1.2.4.1
   Lipoamide + 2-Hydroxyethyl-ThPP ⇌ TPP + S-Acetyldihydrolipoamide  (cytosol)
   Genes: HW35_RS15140 and HW35_RS15135
   KEGG R03270

11. acetyl-CoA:enzyme N6-(dihydrolipoyl)lysine S-acetyltransferase (rxn01871_c0), EC 2.3.1.12
   Acetyl-CoA + Dihydrolipoamide ⇌ CoA + S-Acetyldihydrolipoamide  (cytosol)
   Genes: HW35_RS15145
   KEGG R02569

12. glycogen synthase (ADPGlc) (rxn08615_c0), EC 2.4.1.21
   ADPglucose + glycogen(n-1) ⇌ ADP + Glycogen  (cytosol)
   Genes: HW35_RS06100

13. Arbutin 6-phosphate glucohydrolase (rxn03481_c0), EC 3.2.1.86
   H2O + Arbutin-6P → Quinol + beta-D-Glucose 6-phosphate  (cytosol)
   Genes: HW35_RS10635
   KEGG R05133

14. 2-Phospho-D-glycerate 2,3-phosphomutase (rxn01106_c0), EC 5.4.2.1, 5.4.2.11, 5.4.2.12
   2-Phospho-D-glycerate ⇌ 3-Phosphoglycerate  (cytosol)
   Genes: HW35_RS07005
   KEGG R01518

15. ATP:3-phospho-D-glycerate 1-phosphotransferase (rxn01100_c0), EC 2.7.2.3
   ATP + 3-Phosphoglycerate ⇌ ADP + 1,3-Bisphospho-D-glycerate  (cytosol)
   Genes: HW35_RS07015
   KEGG R01512

16. D-Glyceraldehyde-3-phosphate:NAD+ oxidoreductase(phosphorylating) (rxn00781_c0), EC 1.2.1.12, 1.2.1.59
   NAD + Phosphate + Glyceraldehyde3-phosphate ⇌ NADH + H+ + 1,3-Bisphospho-D-glycerate  (cytosol)
   Genes: HW35_RS07020
   KEGG R01061

17. D-Glyceraldehyde-3-phosphate:NADP+ oxidoreductase(phosphorylating) (rxn00782_c0), EC 1.2.1.13, 1.2.1.59
   NADPH + H+ + 1,3-Bisphospho-D-glycerate → NADP + Phosphate + Glyceraldehyde3-phosphate  (cytosol)
   Genes: HW35_RS05330
   KEGG R01063

18. D-glyceraldehyde-3-phosphate aldose-ketose-isomerase (rxn00747_c0), EC 5.3.1.1
   Glyceraldehyde3-phosphate ⇌ Glycerone-phosphate  (cytosol)
   Genes: HW35_RS07010
   KEGG R01015

19. Acetate:CoA ligase (AMP-forming) (rxn00175_c0), EC 6.2.1.1
   ATP + CoA + Acetate ⇌ PPi + AMP + Acetyl-CoA + H+  (cytosol)
   Genes: HW35_RS05610
   KEGG R00235

20. D-glucose 1-epimerase (rxn01171_c0), EC 5.1.3.3
   D-Glucose ⇌ beta-D-Glucose  (cytosol)
   Genes: HW35_RS11470 and HW35_RS11035
   KEGG R01602

Genes: HW35_RS05870, HW35_RS15140, HW35_RS15135, HW35_RS05405, HW35_RS10635, HW35_RS07020, HW35_RS06450, HW35_RS13175, HW35_RS07010, HW35_RS06100, HW35_RS15145, HW35_RS04015, HW35_RS07015, HW35_RS07005, HW35_RS12640, HW35_RS12635, HW35_RS07000, HW35_RS05610, HW35_RS05330, HW35_RS11470, HW35_RS11035